Pathway: Metabolic pathways - Streptococcus troglodytae (part 3 of 4)
KEGG pathway strg01100
Organism: Streptococcus troglodytae (Prokaryotes > Bacteria > Bacilli > Streptococcus)
Derived from the reference map by orthology, which does not show that the pathway is active here.

Further reactions:
- 2-Phosphoglycolate <=> Glycolate. 2-Phosphoglycolate + H2O <=> Glycolate + Orthophosphate (R01334, EC 3.1.3.18). Catalysed by phosphoglycolate phosphatase: gph (SRT_08020).
- Glycine <=> Ammonia. Glycine + Tetrahydrofolate + NAD+ <=> 5,10-Methylenetetrahydrofolate + Ammonia + CO2 + NADH + H+ (R01221, EC 1.4.1.27). Catalysed by dihydrolipoyl dehydrogenase: adhD (SRT_01310).
- Uridine <=> alpha-D-Ribose 1-phosphate. Uridine + Orthophosphate <=> Uracil + alpha-D-Ribose 1-phosphate (R01876, EC 2.4.2.2). Catalysed by pyrimidine-nucleoside phosphorylase: SRT_09150.
- Guanosine <=> alpha-D-Ribose 1-phosphate. Guanosine + Orthophosphate <=> Guanine + alpha-D-Ribose 1-phosphate (R02147, EC 2.4.2.1). Catalysed by purine-nucleoside phosphorylase: punA (SRT_08240); purine-nucleoside phosphorylase: deoD (SRT_08260).
- 5-Amino-6-(5'-phospho-D-ribitylamino)uracil <=> 5-Amino-6-(1-D-ribitylamino)uracil. 5-Amino-6-(5'-phospho-D-ribitylamino)uracil + H2O <=> 5-Amino-6-(1-D-ribitylamino)uracil + Orthophosphate (R07280, EC 3.1.3.104). Catalysed by FMN hydrolase / 5-amino-6-(5-phospho-D-ribitylamino)uracil phosphatase: SRT_12030; 5-amino-6-(5-phospho-D-ribitylamino)uracil phosphatase: SRT_17010.
- Riboflavin <=> FMN. ATP + Riboflavin <=> ADP + FMN (R00549, EC 2.7.1.26). Catalysed by riboflavin kinase / FMN adenylyltransferase: SRT_08970.
- FMN <=> FAD. ATP + FMN <=> Diphosphate + FAD (R00161, EC 2.7.7.2). Catalysed by riboflavin kinase / FMN adenylyltransferase: SRT_08970.
- Adenylyl-[sulfur-carrier protein] <=> Thiocarboxy-[sulfur-carrier protein]. [Enzyme]-S-sulfanylcysteine + Adenylyl-[sulfur-carrier protein] + Reduced acceptor <=> AMP + Thiocarboxy-[sulfur-carrier protein] + [Enzyme]-cysteine + Acceptor (R07461, EC 2.8.1.4). Catalysed by tRNA uracil 4-sulfurtransferase: thiI (SRT_12990).
- Coproporphyrin III <=> Fe-coproporphyrin III. Fe-coproporphyrin III + 2 H+ <=> Coproporphyrin III + Fe2+ (R11329, EC 4.99.1.9). Catalysed by protoporphyrin/coproporphyrin ferrochelatase: hemZ.
- Nicotinate D-ribonucleotide <=> Deamino-NAD+. ATP + Nicotinate D-ribonucleotide <=> Diphosphate + Deamino-NAD+ (R03005, EC 2.7.7.18). Catalysed by nicotinate-nucleotide adenylyltransferase: nadD (SRT_03400).
- Deamino-NAD+ <=> NAD+. ATP + Deamino-NAD+ + Ammonia <=> AMP + Diphosphate + NAD+ (R00189, EC 6.3.1.5). Catalysed by NAD+ synthase: nadE (SRT_16510).
- Oxaloacetate + Propanoyl-CoA <=> 2-Methylcitrate. 2-Methylcitrate + CoA <=> Propanoyl-CoA + Oxaloacetate + H2O (R00931, EC 2.3.3.5). Catalysed by 2-methylcitrate synthase: citZ.
- (Z)-But-2-ene-1,2,3-tricarboxylate <=> (2S,3R)-3-Hydroxybutane-1,2,3-tricarboxylate. (2S,3R)-3-Hydroxybutane-1,2,3-tricarboxylate <=> (Z)-But-2-ene-1,2,3-tricarboxylate + H2O (R04425, EC 4.2.1.99). Catalysed by aconitate hydratase A / 2-methylisocitrate dehydratase: SRT_14540.
- L-Leucine <=> 4-Methyl-2-oxopentanoate. L-Leucine + 2-Oxoglutarate <=> 4-Methyl-2-oxopentanoate + L-Glutamate (R01090, EC 2.6.1.42). Catalysed by branched-chain amino acid aminotransferase: ilvE.
- Enzyme N6-(dihydrolipoyl)lysine <=> Enzyme N6-(lipoyl)lysine. Enzyme N6-(dihydrolipoyl)lysine + NAD+ <=> Enzyme N6-(lipoyl)lysine + NADH + H+ (R07618, EC 1.8.1.4). Catalysed by dihydrolipoyl dehydrogenase: adhD.
- D-Fructose 6-phosphate <=> D-Mannose 6-phosphate. D-Mannose 6-phosphate <=> D-Fructose 6-phosphate (R00772, EC 5.3.1.8). Catalysed by mannose-6-phosphate isomerase: manA (SRT_03150).
- D-Glyceraldehyde 3-phosphate + Pyruvate <=> 1-Deoxy-D-xylulose 5-phosphate. Pyruvate + D-Glyceraldehyde 3-phosphate <=> 1-Deoxy-D-xylulose 5-phosphate + CO2 (R05636, EC 2.2.1.7). Catalysed by 1-deoxy-D-xylulose-5-phosphate synthase: dxs (SRT_05610).
- 4-(Cytidine 5'-diphospho)-2-C-methyl-D-erythritol <=> 2-Phospho-4-(cytidine 5'-diphospho)-2-C-methyl-D-erythritol. 4-(Cytidine 5'-diphospho)-2-C-methyl-D-erythritol + ATP <=> 2-Phospho-4-(cytidine 5'-diphospho)-2-C-methyl-D-erythritol + ADP (R05634, EC 2.7.1.148). Catalysed by 4-diphosphocytidyl-2-C-methyl-D-erythritol kinase: ipk (SRT_01830).
- Pyruvate <=> L-Alanine. L-Alanine + 2-Oxoglutarate <=> Pyruvate + L-Glutamate (R00258, EC 2.6.1.2). Catalysed by alanine-synthesizing transaminase: yfbQ (SRT_03260).
- Anthraniloyl-CoA <=> 2-Methylquinolin-4-ol. Anthraniloyl-CoA + 2 Malonyl-CoA <=> 2-Methylquinolin-4-ol + 3 CO2 + 3 CoA (R12049, EC 2.3.1.-). Catalysed by acyl carrier protein: acpP (SRT_00250), acp (SRT_03810).
- Indoleglycerol phosphate <=> Indole. Indoleglycerol phosphate <=> Indole + D-Glyceraldehyde 3-phosphate (R02340, EC 4.2.1.20). Catalysed by tryptophan synthase alpha chain: trpA; tryptophan synthase beta chain: trpB.
- 5,10-Methylenetetrahydrofolate <=> 5-Methyltetrahydrofolate. 5-Methyltetrahydrofolate + NAD+ <=> 5,10-Methylenetetrahydrofolate + NADH + H+ (R07168, EC 1.5.1.54). Catalysed by methionine synthase / methylenetetrahydrofolate reductase (NADH): SRT_12720.
- 2-Oxo-3-hydroxy-4-phosphobutanoate <=> O-Phospho-4-hydroxy-L-threonine. O-Phospho-4-hydroxy-L-threonine + 2-Oxoglutarate <=> 2-Oxo-3-hydroxy-4-phosphobutanoate + L-Glutamate (R05085, EC 2.6.1.52). Catalysed by phosphoserine aminotransferase: serC.
- D-Glyceraldehyde 3-phosphate <=> 3-Phospho-D-glycerate. D-Glyceraldehyde 3-phosphate + NADP+ + H2O <=> 3-Phospho-D-glycerate + NADPH + H+ (R01058, EC 1.2.1.9). Catalysed by glyceraldehyde-3-phosphate dehydrogenase (NADP+): gapN (SRT_14470).
- Adenosine <=> Inosine. Adenosine + H2O <=> Inosine + Ammonia (R01560, EC 3.5.4.4). Catalysed by adenosine deaminase: add (SRT_07630).
- Inosine <=> Hypoxanthine. Inosine + Orthophosphate <=> Hypoxanthine + alpha-D-Ribose 1-phosphate (R01863, EC 2.4.2.1). Catalysed by purine-nucleoside phosphorylase: punA; purine-nucleoside phosphorylase: deoD.
- Thiamin monophosphate <=> Thiamine. Thiamin monophosphate + H2O <=> Thiamine + Orthophosphate (R02135, EC 3.1.3.100). Catalysed by ribosome biogenesis GTPase / thiamine phosphate phosphatase: engC (SRT_17550).
- Thiamine <=> Thiamin diphosphate. ATP + Thiamine <=> AMP + Thiamin diphosphate (R00619, EC 2.7.6.2). Catalysed by thiamine pyrophosphokinase: SRT_17510.
- L-Threonine <=> 2-Oxobutanoate. L-Threonine <=> 2-Oxobutanoate + Ammonia (R00996, EC 4.3.1.19). Catalysed by threonine dehydratase: ilvA (SRT_18740).
- 7,8-Dihydroneopterin 3'-triphosphate <=> 6-Pyruvoyltetrahydropterin. 7,8-Dihydroneopterin 3'-triphosphate <=> 6-Pyruvoyltetrahydropterin + Triphosphate (R04286, EC 4.2.3.12). Catalysed by 6-pyruvoyltetrahydropterin/6-carboxytetrahydropterin synthase: SRT_11820.
- Ammonia <=> L-Glutamine. ATP + L-Glutamate + Ammonia <=> ADP + Orthophosphate + L-Glutamine (R00253, EC 6.3.1.2). Catalysed by glutamine synthetase: glnA (SRT_17400).
- O-Phospho-L-homoserine <=> L-Threonine. O-Phospho-L-homoserine + H2O <=> L-Threonine + Orthophosphate (R01466, EC 4.2.3.1). Catalysed by threonine synthase: SRT_00730.
- L-Serine <=> Pyruvate. L-Serine <=> Pyruvate + Ammonia (R00220, EC 4.3.1.19). Catalysed by threonine dehydratase: ilvA.
- L-Glutamate + L-Cysteine <=> gamma-L-Glutamyl-L-cysteine. ATP + L-Glutamate + L-Cysteine <=> ADP + Orthophosphate + gamma-L-Glutamyl-L-cysteine (R00894, EC 6.3.2.2). Catalysed by glutamate---cysteine ligase / glutathione synthase: SRT_18500.
- Decaprenol phosphate + UDP-N-acetyl-D-glucosamine <=> GlcNAc-pyrophosphoryldecaprenol. UDP-N-acetyl-D-glucosamine + Decaprenol phosphate <=> UMP + GlcNAc-pyrophosphoryldecaprenol (R12075, EC 2.7.8.35). Catalysed by UDP-GlcNAc:undecaprenyl-phosphate/decaprenyl-phosphate GlcNAc-1-phosphate transferase: rgpG (SRT_18640).
- 1D-myo-Inositol 3-phosphate <=> myo-Inositol. 1D-myo-Inositol 3-phosphate + H2O <=> myo-Inositol + Orthophosphate (R01187, EC 3.1.3.25). Catalysed by myo-inositol-1(or 4)-monophosphatase: SRT_08990.
- 3'-Phosphoadenylyl sulfate <=> Sulfite. Thioredoxin + 3'-Phosphoadenylyl sulfate <=> Thioredoxin disulfide + Sulfite + Adenosine 3',5'-bisphosphate (R02021, EC 1.8.4.8). Catalysed by phosphoadenosine phosphosulfate reductase: SRT_07530.
- Dihydrolipoylprotein <=> Lipoylprotein. Dihydrolipoylprotein + NAD+ <=> Lipoylprotein + NADH + H+ (R03815, EC 1.8.1.4). Catalysed by dihydrolipoyl dehydrogenase: adhD.
- UDP-alpha-D-galactose <=> UDP-glucose. UDP-glucose <=> UDP-alpha-D-galactose (R00291, EC 5.1.3.2). Catalysed by UDP-glucose 4-epimerase: galE2 (SRT_12600), SRT_19910.
- 1-Acyl-sn-glycerol 3-phosphate <=> Phosphatidate. Phosphatidate + CoA <=> 1-Acyl-sn-glycerol 3-phosphate + Acyl-CoA (R02241, EC 2.3.1.51). Catalysed by 1-acyl-sn-glycerol-3-phosphate acyltransferase: SRT_15050.
- (S)-1-Pyrroline-5-carboxylate <=> L-Proline. L-Proline + NAD+ <=> (S)-1-Pyrroline-5-carboxylate + NADH + H+ (R01248, EC 1.5.1.2). Catalysed by pyrroline-5-carboxylate reductase: SRT_02070.
- Succinate semialdehyde <=> Succinate. Succinate semialdehyde + NAD+ + H2O <=> Succinate + NADH + H+ (R00713, EC 1.2.1.16). Catalysed by succinate-semialdehyde dehydrogenase / glutarate-semialdehyde dehydrogenase: SRT_20460.
- Succinate semialdehyde <=> Succinate. Succinate semialdehyde + NADP+ + H2O <=> Succinate + NADPH + H+ (R00714, EC 1.2.1.16, 1.2.1.79). Catalysed by succinate-semialdehyde dehydrogenase / glutarate-semialdehyde dehydrogenase: SRT_20460.
- alpha-D-Glucose 6-phosphate <=> D-Glucose 1-phosphate. D-Glucose 1-phosphate <=> alpha-D-Glucose 6-phosphate (R00959, EC 5.4.2.2). Catalysed by phosphoglucomutase: pgm.
- Phosphatidate <=> CDP-diacylglycerol. CTP + Phosphatidate <=> Diphosphate + CDP-diacylglycerol (R01799, EC 2.7.7.41). Catalysed by phosphatidate cytidylyltransferase: cdsA (SRT_03530).
- L-Ornithine <=> D-Ornithine (R00672, EC 5.1.1.10). Catalysed by amino-acid racemase: SRT_00610.
- L-Arogenate <=> L-Phenylalanine. L-Arogenate <=> L-Phenylalanine + H2O + CO2 (R00691, EC 4.2.1.51). Catalysed by prephenate dehydratase: SRT_13510.
- gamma-L-Glutamyl-L-cysteine <=> Glutathione. ATP + gamma-L-Glutamyl-L-cysteine + Glycine <=> ADP + Orthophosphate + Glutathione (R00497, EC 6.3.2.3). Catalysed by glutamate---cysteine ligase / glutathione synthase: SRT_18500.
- UDP-N-acetyl-alpha-D-glucosamine <=> UDP-N-acetyl-D-mannosamine (R00420, EC 5.1.3.14). Catalysed by UDP-N-acetylglucosamine 2-epimerase (non-hydrolysing): epsC (SRT_06750).
- D-Ribose 5-phosphate <=> 5-Phospho-alpha-D-ribose 1-diphosphate. ATP + D-Ribose 5-phosphate <=> AMP + 5-Phospho-alpha-D-ribose 1-diphosphate (R01049, EC 2.7.6.1). Catalysed by ribose-phosphate pyrophosphokinase: prs (SRT_00210), krpS (SRT_09840).
- 2-Oxoadipate <=> Glutaryl-CoA. 2-Oxoadipate + CoA + NAD+ <=> Glutaryl-CoA + CO2 + NADH + H+ (R01933, EC 1.2.1.-). Catalysed by dihydrolipoyl dehydrogenase: adhD.
- Malonyl-[acyl-carrier protein] + Hexadecanoyl-[acp] <=> 3-Oxostearoyl-[acp]. Hexadecanoyl-[acp] + Malonyl-[acyl-carrier protein] <=> 3-Oxostearoyl-[acp] + Acyl-carrier protein + CO2 (R07762, EC 2.3.1.179). Catalysed by 3-oxoacyl-[acyl-carrier-protein] synthase II: SRT_03850, SRT_10670, SRT_10860.
- 3-Oxostearoyl-[acp] <=> (3R)-3-Hydroxyoctadecanoyl-[acyl-carrier protein]. 3-Oxostearoyl-[acp] + NADPH + H+ <=> (3R)-3-Hydroxyoctadecanoyl-[acyl-carrier protein] + NADP+ (R07763, EC 1.1.1.100). Catalysed by 3-oxoacyl-[acyl-carrier protein] reductase: fabG, SRT_10580, SRT_10770, SRT_10900.
- (3R)-3-Hydroxyoctadecanoyl-[acyl-carrier protein] <=> (2E)-Octadecenoyl-[acp]. (3R)-3-Hydroxyoctadecanoyl-[acyl-carrier protein] <=> (2E)-Octadecenoyl-[acp] + H2O (R07764, EC 2.3.1.-, 4.2.1.-). Catalysed by 3-hydroxyacyl-[acyl-carrier-protein] dehydratase: fabZ.
- (2E)-Octadecenoyl-[acp] <=> Octadecanoyl-[acyl-carrier protein]. (2E)-Octadecenoyl-[acp] + NADH + H+ <=> Octadecanoyl-[acyl-carrier protein] + NAD+ (R07765, EC 1.3.1.9). Catalysed by enoyl-[acyl-carrier protein] reductase II: SRT_03820.
- Octanoic acid <=> [Lipoyl-carrier protein E2]-N6-octanoyl-L-lysine. ATP + Octanoic acid + Lipoyl-carrier protein E2 <=> [Lipoyl-carrier protein E2]-N6-octanoyl-L-lysine + AMP + Diphosphate (R12429, EC 6.3.1.20). Catalysed by lipoate---protein ligase: lplA (SRT_01320).
- Retinol <=> Retinal. Retinol + NAD+ <=> Retinal + NADH + H+ (R02124, EC 1.1.1.1). Catalysed by S-(hydroxymethyl)glutathione dehydrogenase / alcohol dehydrogenase: SRT_01200.
- CoA <=> Acyl-carrier protein. CoA + Apo-[acyl-carrier protein] <=> Adenosine 3',5'-bisphosphate + Acyl-carrier protein (R01625, EC 2.7.8.7, 2.7.8.-). Catalysed by holo-[acyl-carrier protein] synthase: acpS (SRT_03190); 4'-phosphopantetheinyl transferase: SRT_11040, SRT_19720.
- Propanoyl-CoA <=> Propanoyl phosphate. Propanoyl-CoA + Orthophosphate <=> Propanoyl phosphate + CoA (R00921, EC 2.3.1.8). Catalysed by phosphate acetyltransferase: SRT_09890.
- L-Glutamate <=> L-Glutamine. L-Glutamine + H2O <=> L-Glutamate + Ammonia (R00256, EC 6.3.5.5). Catalysed by carbamoyl-phosphate synthase large subunit: carB; carbamoyl-phosphate synthase small subunit: pyrA.
- 2-Oxoglutaramate <=> 2-Oxoglutarate. 2-Oxoglutaramate + H2O <=> 2-Oxoglutarate + Ammonia (R00269, EC 3.5.1.3). Catalysed by omega-amidase: cnhA (SRT_02440).
- L-Glutamate <=> D-Glutamate (R00260, EC 5.1.1.3). Catalysed by glutamate racemase: murI (SRT_04090).
- 2-Oxoglutarate <=> L-Glutamate. 2 L-Glutamate + NADP+ <=> L-Glutamine + 2-Oxoglutarate + NADPH + H+ (R00114, EC 1.4.1.13). Catalysed by glutamate synthase (NADPH) large chain: SRT_17390; glutamate synthase (NADPH) small chain: gltD.
- Pyridoxine <=> Pyridoxine phosphate. ATP + Pyridoxine <=> ADP + Pyridoxine phosphate (R01909, EC 2.7.1.35). Catalysed by pyridoxine kinase: thiD (SRT_00870), SRT_11410.
- (R)-Lactate <=> Methylglyoxal. (R)-Lactate <=> Methylglyoxal + H2O (R09796, EC 4.2.1.130). Catalysed by D-lactate dehydratase / protein deglycase: SRT_12400.
- Acetyl phosphate <=> Acetate. Acetyl phosphate + H2O <=> Acetate + Orthophosphate (R00317, EC 3.6.1.7). Catalysed by acylphosphatase: SRT_04020.
- Pyruvate <=> Acetyl-CoA. Pyruvate + CoA + NAD+ <=> Acetyl-CoA + CO2 + NADH + H+ (R00209, EC 1.2.1.104). Catalysed by pyruvate dehydrogenase E1 component subunit alpha: adhA (SRT_01280); pyruvate dehydrogenase E1 component subunit beta: SRT_01290; dihydrolipoyl dehydrogenase: adhD; pyruvate dehydrogenase E2 component (dihydrolipoyllysine-residue acetyltransferase): SRT_01300.
- Pyruvate <=> Acetyl-CoA. Acetyl-CoA + Formate <=> CoA + Pyruvate (R00212, EC 2.3.1.54). Catalysed by formate C-acetyltransferase: pfl (SRT_17050), pf1 (SRT_17060).
- Pyruvate <=> (S)-Lactate. (S)-Lactate + NAD+ <=> Pyruvate + NADH + H+ (R00703, EC 1.1.1.27). Catalysed by L-lactate dehydrogenase: ldh (SRT_09270).
- Pyruvate <=> L-Cysteine. L-Cysteine + H2O <=> Hydrogen sulfide + Pyruvate + Ammonia (R00782, EC 4.4.1.13). Catalysed by cysteine-S-conjugate beta-lyase: metC.
- L-Cystine <=> Thiocysteine. L-Cystine + H2O <=> Pyruvate + Ammonia + Thiocysteine (R02408, EC 4.4.1.13). Catalysed by cysteine-S-conjugate beta-lyase: metC.
- D-Alanine <=> D-Alanyl-D-alanine. ATP + 2 D-Alanine <=> ADP + Orthophosphate + D-Alanyl-D-alanine (R01150, EC 6.3.2.4). Catalysed by D-alanine-D-alanine ligase: ddl (SRT_15210).
- D-Alanine <=> O-D-Alanyl-poly(ribitol phosphate). ATP + D-Alanine + Poly(ribitol phosphate) <=> AMP + Diphosphate + O-D-Alanyl-poly(ribitol phosphate) (R02718, EC 6.1.1.13). Catalysed by D-alanine--poly(phosphoribitol) ligase subunit 1: dltA (SRT_04380); D-alanine--poly(phosphoribitol) ligase subunit 2: dltC (SRT_04400).
- L-Cysteine <=> D-Cysteine (R00903, EC 5.1.1.10). Catalysed by amino-acid racemase: SRT_00610.
- L-Cysteine + [Enzyme]-cysteine <=> [Enzyme]-S-sulfanylcysteine. [Enzyme]-cysteine + L-Cysteine <=> [Enzyme]-S-sulfanylcysteine + L-Alanine (R07460, EC 2.8.1.7). Catalysed by cysteine desulfurase: SRT_09830, SRT_13000.
- Phosphoenolpyruvate <=> Pyruvate. Nucleoside triphosphate + Pyruvate <=> NDP + Phosphoenolpyruvate (R02320, EC 2.7.1.40). Catalysed by pyruvate kinase: pykF.
- Oxaloacetate <=> Pyruvate. Oxaloacetate + 2 Sodium cation <=> Pyruvate + CO2 + 2 Sodium cation (R12212, EC 7.2.4.2). Catalysed by oxaloacetate decarboxylase (Na+ extruding) subunit alpha: pycB (SRT_10090); carboxybiotin decarboxylase: SRT_10150.
- 2-Oxoglutarate <=> Succinyl-CoA. 2-Oxoglutarate + CoA + NAD+ <=> Succinyl-CoA + CO2 + NADH + H+ (R08549, EC 1.2.1.105). Catalysed by dihydrolipoyl dehydrogenase: adhD.
- L-Glutamine <=> D-Glutamine (R00579, EC 5.1.1.10). Catalysed by amino-acid racemase: SRT_00610.
- (S)-Malate <=> (S)-Lactate. (S)-Malate <=> (S)-Lactate + CO2 (R11074, EC 4.1.1.101). Catalysed by malolactic enzyme: sfcA (SRT_01380).
- GTP <=> Guanosine 3'-diphosphate 5'-triphosphate. ATP + GTP <=> AMP + Guanosine 3'-diphosphate 5'-triphosphate (R00429, EC 2.7.6.5). Catalysed by GTP diphosphokinase / guanosine-3',5'-bis(diphosphate) 3'-diphosphatase: relA (SRT_19590); GTP pyrophosphokinase: SRT_09860, SRT_11740.
- Guanosine 3',5'-bis(diphosphate) <=> GDP. Guanosine 3',5'-bis(diphosphate) + H2O <=> GDP + Diphosphate (R00336, EC 3.1.7.2). Catalysed by GTP diphosphokinase / guanosine-3',5'-bis(diphosphate) 3'-diphosphatase: relA.
- GDP <=> GTP. GTP + Pyruvate <=> GDP + Phosphoenolpyruvate (R00430, EC 2.7.1.40). Catalysed by pyruvate kinase: pykF.
- Guanine <=> GMP. GMP + Diphosphate <=> Guanine + 5-Phospho-alpha-D-ribose 1-diphosphate (R01229, EC 2.4.2.8). Catalysed by hypoxanthine phosphoribosyltransferase: hprT (SRT_00130).
- Xanthine <=> Xanthosine 5'-phosphate. Xanthosine 5'-phosphate + Diphosphate <=> Xanthine + 5-Phospho-alpha-D-ribose 1-diphosphate (R02142, EC 2.4.2.8). Catalysed by hypoxanthine phosphoribosyltransferase: hprT.
- Xanthosine <=> Xanthine. Xanthosine + Orthophosphate <=> Xanthine + alpha-D-Ribose 1-phosphate (R02297, EC 2.4.2.1). Catalysed by purine-nucleoside phosphorylase: punA; purine-nucleoside phosphorylase: deoD.
- dGTP <=> dGMP. dGTP + H2O <=> dGMP + Diphosphate (R01855, EC 3.6.1.-). Catalysed by XTP/dITP diphosphohydrolase: SRT_04100.
- Deoxyguanosine <=> Guanine. Deoxyguanosine + Orthophosphate <=> Guanine + 2-Deoxy-D-ribose 1-phosphate (R01969, EC 2.4.2.1). Catalysed by purine-nucleoside phosphorylase: punA; purine-nucleoside phosphorylase: deoD.
- GTP <=> dGTP. GTP + Formate <=> dGTP + CO2 + H2O (R11633, EC 1.1.98.6). Catalysed by ribonucleoside-triphosphate reductase (formate): nrdD (SRT_19990).
- Dihydrofolate <=> Folate. Dihydrofolate + NAD+ <=> Folate + NADH + H+ (R02235, EC 1.5.1.3). Catalysed by dihydrofolate reductase: dfrA.
- Folate <=> Tetrahydrofolate. Tetrahydrofolate + 2 NAD+ <=> Folate + 2 NADH + 2 H+ (R00937, EC 1.5.1.3). Catalysed by dihydrofolate reductase: dfrA.
- Folinic acid <=> 5,10-Methenyltetrahydrofolate. ATP + Folinic acid + H+ <=> ADP + Orthophosphate + 5,10-Methenyltetrahydrofolate (R02301, EC 6.3.3.2). Catalysed by 5-formyltetrahydrofolate cyclo-ligase: SRT_17860.
- Tetrahydrofolate <=> 10-Formyltetrahydrofolate. L-Methionyl-tRNA + 10-Formyltetrahydrofolate <=> Tetrahydrofolate + N-Formylmethionyl-tRNA (R03940, EC 2.1.2.9). Catalysed by methionyl-tRNA formyltransferase: SRT_16370.
- Tetrahydrofolate <=> 5,10-Methenyltetrahydrofolate. 5'-Phosphoribosylglycinamide + 5,10-Methenyltetrahydrofolate + H2O <=> 5'-Phosphoribosyl-N-formylglycinamide + Tetrahydrofolate (R04326, EC 2.1.2.2). Catalysed by phosphoribosylglycinamide formyltransferase 1: SRT_00470.
- Folate <=> Tetrahydrofolate. Tetrahydrofolate + 2 NADP+ <=> Folate + 2 NADPH + 2 H+ (R00940, EC 1.5.1.3). Catalysed by dihydrofolate reductase: dfrA.
- Dihydrofolate <=> Folate. Dihydrofolate + NADP+ <=> Folate + NADPH + H+ (R02236, EC 1.5.1.3). Catalysed by dihydrofolate reductase: dfrA.
- L-Methionine <=> Methanethiol. O-Acetyl-L-homoserine + Methanethiol <=> L-Methionine + Acetate (R00651, EC 2.5.1.49). Catalysed by O-acetylhomoserine (thiol)-lyase: cysD (SRT_08680).
- P1,P4-Bis(5'-adenosyl)tetraphosphate <=> ADP. P1,P4-Bis(5'-adenosyl)tetraphosphate + H2O <=> 2 ADP (R00125, EC 3.6.1.41). Catalysed by bis(5'-nucleosyl)-tetraphosphatase (symmetrical): SRT_03410.
- Adenosine <=> Adenine. Adenosine + Orthophosphate <=> Adenine + alpha-D-Ribose 1-phosphate (R01561, EC 2.4.2.1). Catalysed by purine-nucleoside phosphorylase: punA; purine-nucleoside phosphorylase: deoD.
- AMP <=> Adenine. AMP + Diphosphate <=> Adenine + 5-Phospho-alpha-D-ribose 1-diphosphate (R00190, EC 2.4.2.7). Catalysed by adenine phosphoribosyltransferase: aptA (SRT_06500).
- dATP <=> dADP. dATP + Pyruvate <=> dADP + Phosphoenolpyruvate (R01138, EC 2.7.1.40). Catalysed by pyruvate kinase: pykF.
- dADP <=> dAMP. ATP + dAMP <=> ADP + dADP (R01547, EC 2.7.4.3). Catalysed by adenylate kinase: adk.
- Deoxyadenosine <=> Deoxyinosine. Deoxyadenosine + H2O <=> Deoxyinosine + Ammonia (R02556, EC 3.5.4.4). Catalysed by adenosine deaminase: add.
- Deoxyadenosine <=> Adenine. Deoxyadenosine + Orthophosphate <=> Adenine + 2-Deoxy-D-ribose 1-phosphate (R02557, EC 2.4.2.1). Catalysed by purine-nucleoside phosphorylase: punA; purine-nucleoside phosphorylase: deoD.
- ATP <=> dATP. ATP + Formate <=> dATP + CO2 + H2O (R11634, EC 1.1.98.6). Catalysed by ribonucleoside-triphosphate reductase (formate): nrdD.
- L-Methionine <=> L-Methionine S-oxide. L-Methionine + Thioredoxin disulfide + H2O <=> L-Methionine S-oxide + Thioredoxin (R02025, EC 1.8.4.14). Catalysed by L-methionine (R)-S-oxide reductase: SRT_05370.
- 1-(5'-Phosphoribosyl)-5-amino-4-imidazolecarboxamide <=> 5-Amino-4-imidazolecarboxyamide. 1-(5'-Phosphoribosyl)-5-amino-4-imidazolecarboxamide + Diphosphate <=> 5-Amino-4-imidazolecarboxyamide + 5-Phospho-alpha-D-ribose 1-diphosphate (R04378, EC 2.4.2.7). Catalysed by adenine phosphoribosyltransferase: aptA.
- Hypoxanthine <=> Deoxyinosine. Deoxyinosine + Orthophosphate <=> Hypoxanthine + 2-Deoxy-D-ribose 1-phosphate (R02748, EC 2.4.2.1). Catalysed by purine-nucleoside phosphorylase: punA; purine-nucleoside phosphorylase: deoD.
- IMP <=> Hypoxanthine. IMP + Diphosphate <=> Hypoxanthine + 5-Phospho-alpha-D-ribose 1-diphosphate (R01132, EC 2.4.2.8). Catalysed by hypoxanthine phosphoribosyltransferase: hprT.
- Dimethylallyl diphosphate <=> tRNA containing 6-isopentenyladenosine. Dimethylallyl diphosphate + tRNA adenine <=> Diphosphate + tRNA containing 6-isopentenyladenosine (R01122, EC 2.5.1.75). Catalysed by tRNA dimethylallyltransferase: miaA (SRT_06410).
- 3-Methyl-2-oxobutanoic acid <=> L-Valine. L-Valine + Pyruvate <=> 3-Methyl-2-oxobutanoic acid + L-Alanine (R01215, EC 2.6.1.66). Catalysed by alanine-synthesizing transaminase: yfbQ.
- 2-Oxobutanoate <=> Propanoyl-CoA. 2-Oxobutanoate + CoA <=> Propanoyl-CoA + Formate (R06987, EC 2.3.1.54). Catalysed by formate C-acetyltransferase: pfl, pf1.
- D-Fructose <=> D-Fructose 6-phosphate. ATP + D-Fructose <=> ADP + D-Fructose 6-phosphate (R00760, EC 2.7.1.4). Catalysed by fructokinase: scrK.2 (SRT_03140).
- D-Fructose 1-phosphate <=> Glycerone phosphate. D-Fructose 1-phosphate <=> Glycerone phosphate + D-Glyceraldehyde (R02568, EC 4.1.2.13). Catalysed by fructose-bisphosphate aldolase, class II: fbaA.
- D-Fructose 1-phosphate <=> D-Fructose 1,6-bisphosphate. ATP + D-Fructose 1-phosphate <=> ADP + D-Fructose 1,6-bisphosphate (R13203, EC 2.7.1.56). Catalysed by 1-phosphofructokinase: pfkB (SRT_12750).
- D-Mannose <=> D-Mannose 6-phosphate. Protein N(pi)-phospho-L-histidine + D-Mannose <=> Protein histidine + D-Mannose 6-phosphate (R02630, EC 2.7.1.191). Catalysed by mannose PTS system EIIAB component: ptnA (SRT_02830); mannose PTS system EIIC component: ptnC (SRT_02820); mannose PTS system EIID component: SRT_02810.
- D-Fructose <=> D-Fructose 1-phosphate. Protein N(pi)-phospho-L-histidine + D-Fructose <=> Protein histidine + D-Fructose 1-phosphate (R03232, EC 2.7.1.202). Catalysed by fructose PTS system EIIA component: SRT_01160; fructose PTS system EIIBC or EIIC component: SRT_01150, SRT_12740.
- beta-D-Glucose <=> beta-D-Glucose 6-phosphate. ATP + beta-D-Glucose <=> ADP + beta-D-Glucose 6-phosphate (R01600, EC 2.7.1.2). Catalysed by glucokinase: SRT_15760.
- CMP <=> Cytidine. CMP + H2O <=> Cytidine + Orthophosphate (R00511, EC 3.1.3.-). Catalysed by pyrimidine 5'-nucleotidase: SRT_08100.
- Cytidine <=> Uridine. Cytidine + H2O <=> Uridine + Ammonia (R01878, EC 3.5.4.5). Catalysed by cytidine deaminase: cdd (SRT_09170).
- Cytidine <=> Cytosine. Cytidine + Orthophosphate <=> Cytosine + alpha-D-Ribose 1-phosphate (R02296, EC 2.4.2.2). Catalysed by pyrimidine-nucleoside phosphorylase: SRT_09150.
- CMP <=> Cytidine. ATP + Cytidine <=> ADP + CMP (R00513, EC 2.7.1.48). Catalysed by uridine kinase: urk (SRT_07230).
- CMP <=> Cytidine. UTP + Cytidine <=> UDP + CMP (R00516). Catalysed by uridine kinase: urk.
- CMP <=> Cytidine. GTP + Cytidine <=> GDP + CMP (R00517, EC 2.7.1.48). Catalysed by uridine kinase: urk.
- CMP <=> Cytidine. dATP + Cytidine <=> dADP + CMP (R01548). Catalysed by uridine kinase: urk.
- CMP <=> Cytidine. dGTP + Cytidine <=> dGDP + CMP (R02091). Catalysed by uridine kinase: urk.
- CMP <=> Cytidine. dCTP + Cytidine <=> dCDP + CMP (R02371). Catalysed by uridine kinase: urk.
- CMP <=> Cytidine. dUTP + Cytidine <=> dUDP + CMP (R02372). Catalysed by uridine kinase: urk.
- CDP <=> CMP. ATP + CMP <=> ADP + CDP (R00512, EC 2.7.4.25). Catalysed by CMP/dCMP kinase: cmk (SRT_14290).
- dUDP <=> dUMP. ATP + dUMP <=> ADP + dUDP (R02098, EC 2.7.4.9). Catalysed by dTMP kinase: kthY.
- dUMP <=> dCMP. dCMP + H2O <=> dUMP + Ammonia (R01663, EC 3.5.4.12). Catalysed by dCMP deaminase: comEB (SRT_03060).
- dUTP <=> UTP. UTP + Formate <=> dUTP + CO2 + H2O (R11635, EC 1.1.98.6). Catalysed by ribonucleoside-triphosphate reductase (formate): nrdD.
- CTP <=> dCTP. CTP + Formate <=> dCTP + CO2 + H2O (R11636, EC 1.1.98.6). Catalysed by ribonucleoside-triphosphate reductase (formate): nrdD.
- Glutaconyl-1-CoA <=> Crotonoyl-CoA. Glutaconyl-1-CoA <=> Crotonoyl-CoA + CO2 (R03028, EC 1.3.8.6, 7.2.4.5). Catalysed by carboxybiotin decarboxylase: SRT_10150.
- L-Serine <=> D-Serine (R00589, EC 5.1.1.10). Catalysed by amino-acid racemase: SRT_00610.
- L-Serine <=> 5,10-Methylenetetrahydromethanopterin. L-Serine + 5,6,7,8-Tetrahydromethanopterin <=> 5,10-Methylenetetrahydromethanopterin + Glycine + H2O (R09099, EC 2.1.2.1). Catalysed by glycine hydroxymethyltransferase: glyA.
- Hydroxyproline <=> L-1-Pyrroline-3-hydroxy-5-carboxylate. Hydroxyproline + NAD+ <=> L-1-Pyrroline-3-hydroxy-5-carboxylate + NADH + H+ (R03291, EC 1.5.1.2). Catalysed by pyrroline-5-carboxylate reductase: SRT_02070.
- Hydroxyproline <=> L-1-Pyrroline-3-hydroxy-5-carboxylate. Hydroxyproline + NADP+ <=> L-1-Pyrroline-3-hydroxy-5-carboxylate + NADPH + H+ (R03293, EC 1.5.1.2). Catalysed by pyrroline-5-carboxylate reductase: SRT_02070.
- alpha-D-Ribose 1-phosphate <=> D-Ribose 5-phosphate (R01057, EC 5.4.2.2, 5.4.2.7). Catalysed by phosphoglucomutase: pgm; phosphopentomutase: deoB (SRT_08200).
- UMP <=> Uridine. UMP + H2O <=> Uridine + Orthophosphate (R00963, EC 3.1.3.-). Catalysed by pyrimidine 5'-nucleotidase: SRT_08100.
- UMP <=> Uracil. UMP + Diphosphate <=> Uracil + 5-Phospho-alpha-D-ribose 1-diphosphate (R00966, EC 2.4.2.9). Catalysed by uracil phosphoribosyltransferase: upp (SRT_04600); pyrimidine operon attenuation protein / uracil phosphoribosyltransferase: pyrR (SRT_12890).
- UMP <=> Uridine. UTP + Uridine <=> UDP + UMP (R00967). Catalysed by uridine kinase: urk.
- UMP <=> Uridine. GTP + Uridine <=> GDP + UMP (R00968, EC 2.7.1.48). Catalysed by uridine kinase: urk.
- UMP <=> Uridine. ITP + Uridine <=> IDP + UMP (R00970). Catalysed by uridine kinase: urk.
- UMP <=> Uridine. dGTP + Uridine <=> dGDP + UMP (R01880). Catalysed by uridine kinase: urk.
- UMP <=> Uridine. dTTP + Uridine <=> dTDP + UMP (R02097). Catalysed by uridine kinase: urk.
- UMP <=> Uridine. dCTP + Uridine <=> dCDP + UMP (R02327). Catalysed by uridine kinase: urk.
- UMP <=> Uridine. dUTP + Uridine <=> dUDP + UMP (R02332). Catalysed by uridine kinase: urk.
- Riboflavin <=> FMN. FMN + H2O <=> Riboflavin + Orthophosphate (R00548, EC 3.1.3.102). Catalysed by FMN hydrolase / 5-amino-6-(5-phospho-D-ribitylamino)uracil phosphatase: SRT_12030.
- Thiamin diphosphate <=> Thiamin monophosphate. Thiamin diphosphate + H2O <=> Thiamin monophosphate + Orthophosphate (R00615, EC 3.6.1.-). Catalysed by ribosome biogenesis GTPase / thiamine phosphate phosphatase: engC.
- Thiamin diphosphate <=> Thiamin triphosphate. Thiamin diphosphate + ADP <=> Thiamin triphosphate + AMP (R11319, EC 2.7.4.3). Catalysed by adenylate kinase: adk.
- Inositol 1-phosphate <=> myo-Inositol. Inositol 1-phosphate + H2O <=> myo-Inositol + Orthophosphate (R01185, EC 3.1.3.25). Catalysed by myo-inositol-1(or 4)-monophosphatase: SRT_08990.
- Menaquinone <=> Menaquinol. Menaquinone + H+ + NADH <=> Menaquinol + NAD+ (R02964, EC 1.6.5.2). Catalysed by NAD(P)H dehydrogenase (quinone): SRT_06870; NAD(P)H dehydrogenase (quinone): SRT_13430.
- L-Homocysteine <=> L-Methionine. S-Methyl-L-methionine + L-Homocysteine <=> 2 L-Methionine (R11063, EC 2.1.1.10). Catalysed by homocysteine S-methyltransferase: SRT_11430.
- UDP-N-acetylmuramoyl-L-alanyl-gamma-D-glutamyl-meso-2,6-diaminopimelate <=> UDP-N-acetylmuramoyl-L-alanyl-D-glutamyl-6-carboxy-L-lysyl-D-alanyl-D-alanine. ATP + UDP-N-acetylmuramoyl-L-alanyl-gamma-D-glutamyl-meso-2,6-diaminopimelate + D-Alanyl-D-alanine <=> ADP + Orthophosphate + UDP-N-acetylmuramoyl-L-alanyl-D-glutamyl-6-carboxy-L-lysyl-D-alanyl-D-alanine (R04617, EC 6.3.2.10). Catalysed by UDP-N-acetylmuramoyl-tripeptide--D-alanyl-D-alanine ligase: murF (SRT_15180).
- UDP-N-acetylmuramoyl-L-alanyl-D-glutamyl-6-carboxy-L-lysyl-D-alanyl-D-alanine <=> Undecaprenyl-diphospho-N-acetylmuramoyl-L-alanyl-D-glutamyl-meso-2,6-diaminopimeloyl-D-alanyl-D-alanine. UDP-N-acetylmuramoyl-L-alanyl-D-glutamyl-6-carboxy-L-lysyl-D-alanyl-D-alanine + di-trans,poly-cis-Undecaprenyl phosphate <=> UMP + Undecaprenyl-diphospho-N-acetylmuramoyl-L-alanyl-D-glutamyl-meso-2,6-diaminopimeloyl-D-alanyl-D-alanine (R05630, EC 2.7.8.13). Catalysed by phospho-N-acetylmuramoyl-pentapeptide-transferase: mraY (SRT_16610).
- Undecaprenyl-diphospho-N-acetylmuramoyl-L-alanyl-D-glutamyl-meso-2,6-diaminopimeloyl-D-alanyl-D-alanine <=> Undecaprenyl-diphospho-N-acetylmuramoyl-(N-acetylglucosamine)-L-alanyl-D-glutamyl-meso-2,6-diaminopimeloyl-D-alanyl-D-alanine. Undecaprenyl-diphospho-N-acetylmuramoyl-L-alanyl-D-glutamyl-meso-2,6-diaminopimeloyl-D-alanyl-D-alanine + UDP-N-acetyl-alpha-D-glucosamine <=> Undecaprenyl-diphospho-N-acetylmuramoyl-(N-acetylglucosamine)-L-alanyl-D-glutamyl-meso-2,6-diaminopimeloyl-D-alanyl-D-alanine + UDP (R05032, EC 2.4.1.227). Catalysed by UDP-N-acetylglucosamine--N-acetylmuramyl-(pentapeptide) pyrophosphoryl-undecaprenol N-acetylglucosamine transferase: murG (SRT_15700).
- D-Glucose <=> Sucrose. Sucrose + (2,1-beta-D-Fructosyl)n <=> D-Glucose + (2,1-beta-D-Fructosyl)n (R04194, EC 2.4.1.9). Catalysed by inulosucrase: SRT_19150.
- Sucrose <=> D-Glucose + D-Fructose. Sucrose + H2O <=> D-Fructose + D-Glucose (R00801, EC 3.2.1.26). Catalysed by beta-fructofuranosidase: scrB (SRT_03120).
- Sucrose <=> D-Glucose 1-phosphate. Sucrose + Orthophosphate <=> D-Fructose + D-Glucose 1-phosphate (R00803, EC 2.4.1.7). Catalysed by sucrose phosphorylase: gtfA (SRT_12660).
- Sucrose <=> D-Fructose. Sucrose + Dextran <=> D-Fructose + Dextran (R02120, EC 2.4.1.5). Catalysed by dextransucrase: gtfC (SRT_10260), gtfB (SRT_10270), gtfD (SRT_11870).
- alpha,alpha'-Trehalose 6-phosphate <=> D-Glucose. H2O + alpha,alpha'-Trehalose 6-phosphate <=> D-Glucose + D-Glucose 6-phosphate (R00837, EC 3.2.1.93). Catalysed by trehalose-6-phosphate hydrolase: treA (SRT_19540).
- O-Succinyl-L-homoserine <=> 2-Oxobutanoate. O-Succinyl-L-homoserine + H2O <=> 2-Oxobutanoate + Succinate + Ammonia (R00999, EC 2.5.1.48). Catalysed by cystathionine gamma-synthase: metB.
